Pathway: RNA polymerase - Microbulbifer sp. YPW1
KEGG pathway micy03020
Organism: Microbulbifer sp. YPW1 (Prokaryotes > Bacteria > other Gammaproteobacteria > Microbulbifer)
Projected from a reference pathway through KEGG orthologs, so not all of it need apply to this organism.
Only part of this genome's gene assignments is listed here.
Class: Genetic Information Processing > Transcription

Genes:
* rpoA (HUW35_02695): DNA-directed RNA polymerase subunit alpha [K03040; EC 2.7.7.6]
* rpoB (HUW35_02860): DNA-directed RNA polymerase subunit beta [K03043; EC 2.7.7.6]
* rpoC (HUW35_02855): DNA-directed RNA polymerase subunit beta' [K03046; EC 2.7.7.6]
* rpoZ (HUW35_06985): DNA-directed RNA polymerase subunit omega [K03060; EC 2.7.7.6]
